Cholesterol biosynthesis 1 (Bloch pathway) in an organism that the file does not name
Subsystem of ecMouseGEM_batch (ecModels, model), a genome-scale metabolic model of an organism that the file does not name. It holds 34 reactions and 18 genes.

1. (No1)
   2 H+ + HMG-CoA + 2 NADPH + 0.012077 prot_Q01237 -> (R)-mevalonate + CoA + 2 NADP+  (cytosol)
   Genes: Hmgcr

2. (No1)
   (R)-mevalonate + ATP + 1.2684e-05 prot_Q9R008 -> (R)-5-phosphomevalonate + ADP + H+  (cytosol)
   Genes: Mvk

3. (reversible) (No1)
   (R)-5-phosphomevalonate + ATP + 2.7233e-05 prot_Q9D1G2 -> (R)-5-diphosphomevalonate + ADP  (cytosol)
   Genes: Pmvk

4. (No1)
   (R)-5-diphosphomevalonate + ADP + 2.7233e-05 prot_Q9D1G2 -> (R)-5-phosphomevalonate + ATP  (cytosol)
   Genes: Pmvk

5. (arm)
   isopentenyl-pPP -> pmet_MA-R01454  (cytosol)
   Genes: Gm9745 or Idi1

6. (No1)
   pmet_MA-R01454 + 5.6805e-08 prot_Q8BFZ6 -> dimethylallyl-PP  (cytosol)
   Genes: Gm9745

7. (No2)
   pmet_MA-R01454 + 5.6805e-08 prot_P58044 -> dimethylallyl-PP  (cytosol)
   Genes: Idi1

8. (No1)
   PPi + presqualene-PP + 1.2151e-07 prot_P53798 -> 2 farnesyl-PP  (cytosol)
   Genes: Fdft1

9. (reversible) (No1)
   2 farnesyl-PP + 1.2151e-07 prot_P53798 -> PPi + presqualene-PP  (cytosol)
   Genes: Fdft1

10. (No1)
   H+ + NADPH + presqualene-PP + 1.2151e-07 prot_P53798 -> NADP+ + PPi + squalene  (cytosol)
   Genes: Fdft1

11. (No1)
   H+ + NADPH + O2 + squalene + 0.003655 prot_P52019 -> H2O + NADP+ + squalene 2,3-oxide  (cytosol)
   Genes: Sqle

12. (No1)
   squalene 2,3-oxide + 9.8155e-07 prot_Q8BLN5 -> lanosterol  (cytosol)
   Genes: Lss

13. (No1)
   H+ + lanosterol + NADPH + O2 + 0.00010808 prot_Q8K0C4 -> 4,4-dimethyl-14alpha-hydroxymethyl-5alpha-cholesta-8,24-dien-3beta-ol + H2O + NADP+  (cytosol)
   Genes: Cyp51

14. (No1)
   4,4-dimethyl-14alpha-hydroxymethyl-5alpha-cholesta-8,24-dien-3beta-ol + H+ + NADPH + O2 + 0.00010808 prot_Q8K0C4 -> 4,4-dimethyl-14alpha-formyl-5alpha-cholesta-8,24-dien-3beta-ol + 2 H2O + NADP+  (cytosol)
   Genes: Cyp51

15. (No1)
   4,4-dimethyl-14alpha-formyl-5alpha-cholesta-8,24-dien-3beta-ol + NADPH + O2 + 0.00010808 prot_Q8K0C4 -> 4,4-dimethyl-5alpha-cholesta-8,14,24-trien-3beta-ol + formate + H2O + NADP+  (cytosol)
   Genes: Cyp51

16. (arm)
   4,4-dimethyl-5alpha-cholesta-8,14,24-trien-3beta-ol + H+ + NADPH -> pmet_MA-R01484  (cytosol)
   Genes: Lbr or Tm7sf2

17. (No1)
   pmet_MA-R01484 + 0.0017361 prot_Q3U9G9 -> 14-demethyllanosterol + NADP+  (cytosol)
   Genes: Lbr

18. (No1)
   14-demethyllanosterol + H+ + NADPH + O2 + 1.177e-05 prot_Q9CRA4 -> 4alpha-hydroxymethyl-4beta-methyl-5alpha-cholesta-8,24-dien-3beta-ol + H2O + NADP+  (cytosol)
   Genes: Msmo1

19. (No1)
   4alpha-hydroxymethyl-4beta-methyl-5alpha-cholesta-8,24-dien-3beta-ol + H+ + NADPH + O2 + 1.177e-05 prot_Q9CRA4 -> 4alpha-formyl-4beta-methyl-5alpha-cholesta-8,24-dien-3beta-ol + 2 H2O + NADP+  (cytosol)
   Genes: Msmo1

20. (No1)
   4alpha-formyl-4beta-methyl-5alpha-cholesta-8,24-dien-3beta-ol + H+ + NADPH + O2 + 1.177e-05 prot_Q9CRA4 -> 4alpha-carboxy-4beta-methyl-5alpha-cholesta-8,24-dien-3beta-ol + H2O + NADP+  (cytosol)
   Genes: Msmo1

21. (No1)
   4alpha-carboxy-4beta-methyl-5alpha-cholesta-8,24-dien-3beta-ol + NADP+ + 1.8519e-05 prot_Q9R1J0 -> 3-keto-4-methylzymosterol + CO2 + H+ + NADPH  (cytosol)
   Genes: Nsdhl

22. (No1)
   3-keto-4-methylzymosterol + 3 H+ + NADP+ + 6.6138e-05 prot_O88736 -> 4alpha-methylzymosterol + NADPH  (cytosol)
   Genes: Hsd17b7

23. (No1)
   4alpha-methylzymosterol + H+ + NADPH + O2 + 1.177e-05 prot_Q9CRA4 -> 4alpha-hydroxymethyl-5alpha-cholesta-8,24-dien-3beta-ol + H2O + NADP+  (cytosol)
   Genes: Msmo1

24. (No1)
   4alpha-hydroxymethyl-5alpha-cholesta-8,24-dien-3beta-ol + H+ + NADPH + O2 + 1.177e-05 prot_Q9CRA4 -> 4alpha-formyl-5alpha-cholesta-8,24-dien-3beta-ol + 2 H2O + NADP+  (cytosol)
   Genes: Msmo1

25. (No1)
   4alpha-formyl-5alpha-cholesta-8,24-dien-3beta-ol + H+ + NADPH + O2 + 1.177e-05 prot_Q9CRA4 -> 4alpha-carboxy-5alpha-cholesta-8,24-dien-3beta-ol + H2O + NADP+  (cytosol)
   Genes: Msmo1

26. (No1)
   4alpha-carboxy-5alpha-cholesta-8,24-dien-3beta-ol + NADP+ + 1.8519e-05 prot_Q9R1J0 -> 5alpha-cholesta-8,24-dien-3-one + CO2 + H+ + NADPH  (cytosol)
   Genes: Nsdhl

27. (No1)
   5alpha-cholesta-8,24-dien-3-one + H+ + NADPH + 0.00038052 prot_O88736 -> NADP+ + zymosterol  (cytosol)
   Genes: Hsd17b7

28. (No1)
   zymosterol + 0.00065669 prot_P70245 -> 5alpha-cholesta-7,24-dien-3beta-ol  (cytosol)
   Genes: Ebp

29. (No1)
   5alpha-cholesta-7,24-dien-3beta-ol + H+ + NADPH + O2 + 0.00079365 prot_O88822 -> 7-dehydrodesmosterol + 2 H2O + NADP+  (cytosol)
   Genes: Sc5d

30. (No1)
   7-dehydrodesmosterol + H+ + NADPH + 0.0017361 prot_O88455 -> desmosterol + NADP+  (cytosol)
   Genes: Dhcr7

31. (No1)
   desmosterol + H+ + NADPH + 0.0017361 prot_Q8VCH6 -> cholesterol + NADP+  (cytosol)
   Genes: Dhcr24

32. (reversible) (No1)
   4alpha-methylzymosterol + NADPH + 0.00038052 prot_O88736 -> 3-keto-4-methylzymosterol + 3 H+ + NADP+  (cytosol)
   Genes: Hsd17b7

33. (No1)
   4alpha-carboxy-4beta-methyl-5alpha-cholesta-8,24-dien-3beta-ol + NAD+ + 5.0505e-06 prot_Q9R1J0 -> 3-keto-4-methylzymosterol + CO2 + H+ + NADH  (cytosol)
   Genes: Nsdhl

34. (No2)
   pmet_MA-R01484 + 0.0017361 prot_Q71KT5 -> 14-demethyllanosterol + NADP+  (cytosol)
   Genes: Tm7sf2

Genes: Hmgcr, Mvk, Pmvk, Gm9745, Idi1, Fdft1, Sqle, Lss, Cyp51, Lbr, Tm7sf2, Msmo1, Nsdhl, Hsd17b7, Ebp, Sc5d, Dhcr7, Dhcr24